Aminobenzoate degradation in Campylobacter hominis (metagenomic species pangenome msp_0963c)
Subsystem of Gut microbiome atlas model msp_0963c, a genome-scale metabolic model of Campylobacter hominis (metagenomic species pangenome msp_0963c). It holds 3 reactions.
The model file names no subsystems; reactions are grouped by the subsystem or pathway that their identifiers have in BiGG, VMH, KEGG or MetaCyc, so a group may be only a fragment of its pathway.

1. 4-Hydroxybenzoate carboxy-lyase (rxn00921), EC 4.1.1.61
   H+ + 4-Hydroxybenzoate => CO2 + Phenol  (cytosol)

2. Benzoyl phosphate phosphohydrolase (rxn01034), EC 3.6.1.7
   H2O + Benzoyl phosphate => Phosphate + 2 H+ + Benzoate  (cytosol)

3. Nitrile aminohydrolase (rxn03870), EC 3.5.5.1
   2 H2O + Cyanobenzene <=> NH3 + Benzoate  (cytosol)